One subsystem of 1946415.0 (lanl/friendlyNets), a genome-scale metabolic model of Dialister sp. UBA1703: 9 reactions and 6 genes.
The model file names no subsystems; reactions are grouped by the subsystem or pathway that their identifiers have in BiGG, VMH, KEGG or MetaCyc, so a group may be only a fragment of its pathway.

1. UDP-N-acetylmuramate:NADP+ oxidoreductase, EC 1.1.1.158, 1.3.1.98
   NADP + UDP-MurNAc <-> UDP-N-acetylglucosamine enolpyruvate + NADPH + H+  (cytosol)
   Genes: MCI6792851.1

2. Acetyl-CoA:D-glucosamine-1-phosphate N-acetyltransferase, EC 2.3.1.157
   D-Glucosamine1-phosphate + Acetyl-CoA -> N-Acetyl-D-glucosamine1-phosphate + CoA + H+  (cytosol)
   Genes: MCI6792328.1 and MCI6792328.1

3. UTP:N-acetyl-alpha-D-glucosamine-1-phosphate uridylyltransferase, EC 2.7.7.23
   UTP + N-Acetyl-D-glucosamine1-phosphate -> PPi + UDP-N-acetylglucosamine  (cytosol)
   Genes: MCI6792328.1 and MCI6792328.1

4. UDP-N-acetyl-D-glucosamine 2-epimerase, EC 3.2.1.183, 5.1.3.14
   H2O + UDP-N-acetylglucosamine -> N-Acetyl-D-mannosamine + UDP  (cytosol)
   Genes: MCI6791684.1

5. UDP-N-acetyl-D-glucosamine 2-epimerase, EC 5.1.3.14
   UDP-N-acetylglucosamine <-> UDP-N-acetyl-D-mannosamine  (cytosol)
   Genes: MCI6791684.1

6. Phosphoenolpyruvate:UDP-N-acetyl-D-glucosamine 1-carboxyvinyl-transferase, EC 2.5.1.7
   UDP-N-acetylglucosamine + Phosphoenolpyruvate -> Phosphate + UDP-N-acetylglucosamine enolpyruvate  (cytosol)
   Genes: MCI6791938.1

7. UDP-N-acetyl-D-glucosamine:NAD+ 6-oxidoreductase, EC 1.1.1.136
   H2O + 2 NAD + UDP-N-acetylglucosamine <-> UDP-N-acetyl-D-glucosaminouronate + 2 NADH + 3 H+  (cytosol)
   Genes: MCI6792235.1

8. D-Glucosamine 1-phosphate 1,6-phosphomutase, EC 5.4.2.10
   D-Glucosamine1-phosphate <-> D-Glucosamine phosphate  (cytosol)
   Genes: MCI6792146.1

9. N-Acetyl-D-glucosamine-6-phosphate amidohydrolase, EC 3.5.1.25
   Acetate + D-Glucosamine phosphate -> H2O + N-Acetyl-D-glucosamine 6-phosphate  (cytosol)

Subsystem: Amino sugar and nucleotide sugar metabolism